urea degradation I in an organism or community that the file does not name
Subsystem of UTI89 (PaulineGHG/aucomana), a genome-scale metabolic model of an organism or community that the file does not name. It holds 3 reactions and 2 genes.

reaction | equation | compartment | EC | gene rule | PMID
hypothetical protein | ATP + urea + CO2 + H2O → 2 H+ + ADP + phosphate + urea-1-carboxylate | cytosol | - | UTI89_C0710 | -
hypothetical protein YbgJ | urea-1-carboxylate + H2O → 2 carbamate + H+ | cytosol | - | (UTI89_C0710) or (UTI89_C0709) | -
cyanase | 2 H+ + carbamate → CO2 + ammonium | cytosol | - | - | -

Genes: UTI89_C0710, UTI89_C0709